Reactions with no subsystem in an organism or community that the file does not name (part 19 of 22)
Subsystem of iFX1172 (FengxuSysbio/eciFX1172), a genome-scale metabolic model of an organism or community that the file does not name. It holds 3218 reactions and 664 genes.

- Prephenate → chorismate in the cytoplasm. CHORM_reverse (EC 5.4.99.5), encoded by GA0070618_2960.
- D-erythro-3-Methylmalate → 2-Methylmaleate + H2O in the cytoplasm. CITCIb_reverse (EC 4.2.1.35), encoded by GA0070618_0589 and GA0070618_0588.
- 2-Methylmaleate + H2O → (R)-2-Methylmalate in the cytoplasm. CITCIa2_reverse (EC 4.2.1.35), encoded by GA0070618_0589 and GA0070618_0588.
- (R)-2-Methylmalate → 2-Methylmaleate + H2O in the cytoplasm. (R)-2-Methylmalate hydro-lyase (2-methylmaleate-forming) (EC 4.2.1.35), encoded by GA0070618_0589 and GA0070618_0588. Included by getModelFromHomology
- Cobyrinic acid → cobalt-precorrin 8 in the cytoplasm. CPC8MM_reverse (EC 5.4.99.60), encoded by GA0070618_5766.
- Cytosine + D-Ribose → Cytidine + H2O in the cytoplasm. CYTDH_reverse (EC 3.2.2.8), encoded by GA0070618_3068.
- CMP + GDP + H+ → Cytidine + GTP in the cytoplasm. CYTDK2_reverse (EC 2.7.1.213), encoded by GA0070618_1191.
- meso-2,6-Diaminoheptanedioate → LL-2,6-Diaminoheptanedioate in the cytoplasm. DAPE_reverse (EC 5.1.1.7), encoded by GA0070618_0388.
- ADP + Dethiobiotin + 3 H+ + Phosphate → ATP + CO2 + 7,8-Diaminononanoate in the cytoplasm. DBTS_reverse (EC 6.3.3.3), encoded by bioD.
- S-Adenosyl-4-methylthio-2-oxobutanoate + 7,8-Diaminononanoate → 8-Amino-7-oxononanoate + S-Adenosyl-L-methionine in the cytoplasm. AMAOTr_reverse (EC 2.6.1.62), encoded by GA0070618_6416.
- N-Carbamoyl-L-aspartate + H+ → (S)-Dihydroorotate + H2O in the cytoplasm. DHORTS_reverse (EC 3.5.2.3), encoded by GA0070618_6420.
- 3-ureidopropanoate + H+ → 5,6-dihydrouracil + H2O in the cytoplasm. DHPD_reverse (EC 3.5.2.2), encoded by GA0070618_4472.
- 3-Dehydroshikimate + H2O → 3-Dehydroquinate in the cytoplasm. DHQTi_reverse (EC 4.2.1.10), encoded by aroQ.
- ADP + Coenzyme A + H+ → ATP + Dephospho-CoA in the cytoplasm. DPCOAK_reverse (EC 2.7.1.24), encoded by GA0070618_4014.
- Nicotinamide adenine dinucleotide phosphate + (R)-Pantoate → 2-Dehydropantoate + H+ + Nicotinamide adenine dinucleotide phosphate - reduced in the cytoplasm. DPR_reverse (EC 1.1.1.169), encoded by GA0070618_3771.
- Nicotinamide adenine dinucleotide + D-erythro-3-Methylmalate → 2-Oxobutanoate + CO2 + H+ + Nicotinamide adenine dinucleotide - reduced in the cytoplasm. ERTHMMOR_reverse (EC 1.1.1.85), encoded by GA0070618_0612.
- CO2 + Nicotinamide adenine dinucleotide - reduced → Formate + Nicotinamide adenine dinucleotide in the cytoplasm. FDH_reverse (EC 1.17.1.9), no gene assigned.
- Nicotinamide adenine dinucleotide phosphate + Reduced riboflavin → H+ + Nicotinamide adenine dinucleotide phosphate - reduced + Riboflavin in the cytoplasm. FLVR_reverse (EC 6.2.1.1), encoded by GA0070618_3101.
- Reduced FMN + Nicotinamide adenine dinucleotide → FMN + H+ + Nicotinamide adenine dinucleotide - reduced in the cytoplasm. FMNRx_reverse (EC 1.5.1.42), no gene assigned.
- ADP + FMN + H+ → ATP + Riboflavin in the cytoplasm. RBFK_reverse (EC 2.7.1.26), encoded by GA0070618_0460.
- Reduced FMN + Nicotinamide adenine dinucleotide phosphate → FMN + H+ + Nicotinamide adenine dinucleotide phosphate - reduced in the cytoplasm. FMNRx2_reverse (EC 1.5.1.38), encoded by GA0070618_3101.
- CDPglycerol + Diphosphate → CTP + Glycerol 3-phosphate + H+ in the cytoplasm. G3PCT_reverse (EC 2.7.7.39), no gene assigned.
- ADP + CTP → ATP + CDP in the cytoplasm. NDPK3_reverse (EC 2.7.4.6), no gene assigned.
- CDP + Reduced thioredoxin → dCDP + H2O + Oxidized thioredoxin in the cytoplasm. ribonucleoside-diphosphate reductase (CDP) (EC 1.17.4.1), encoded by nrdM and nrdL and GA0070618_1295. Included by getModelFromHomology
- H+ + Nicotinamide adenine dinucleotide phosphate - reduced + Oxidized thioredoxin → Nicotinamide adenine dinucleotide phosphate + Reduced thioredoxin in the cytoplasm. thioredoxin reductase (NADPH) (EC 1.8.1.9), encoded by GA0070618_1983 and GA0070618_1295. Included by getModelFromHomology
- L-Methionine Sulfoxide + Reduced thioredoxin → H2O + L-Methionine + Oxidized thioredoxin in the cytoplasm. L-methionine-S-oxide reductase (EC 1.8.4.5), encoded by msrA and GA0070618_1295. Included by getModelFromHomology
- H+ + Nicotinamide adenine dinucleotide phosphate - reduced + Oxidized thioredoxin → Nicotinamide adenine dinucleotide phosphate + Reduced thioredoxin in the cytoplasm. thioredoxin reductase (NADPH) (EC 1.8.1.9), encoded by GA0070618_1983 and GA0070618_3264. Included by getModelFromHomology
- L-methionine-R-sulfoxide + Reduced thioredoxin → H2O + L-Methionine + Oxidized thioredoxin in the cytoplasm. L-methionine-R-sulfoxide reductase, encoded by GA0070618_0323 and GA0070618_1295. Included by getModelFromHomology
- 3'-Phosphoadenylyl sulfate + Reduced thioredoxin → 2 H+ + Adenosine 3',5'-bisphosphate + Sulfite + Oxidized thioredoxin in the cytoplasm. phosphoadenylyl-sulfate reductase (thioredoxin) (EC 1.8.4.8), encoded by GA0070618_3103 and GA0070618_1295. Included by getModelFromHomology
- ADP + Reduced thioredoxin → dADP + H2O + Oxidized thioredoxin in the cytoplasm. ribonucleoside-diphosphate reductase (ADP) (EC 1.17.4.1), encoded by nrdM and nrdL and GA0070618_1295. Included by getModelFromHomology
- GDP + Reduced thioredoxin → dGDP + H2O + Oxidized thioredoxin in the cytoplasm. ribonucleoside-diphosphate reductase (GDP) (EC 1.17.4.1), encoded by nrdM and nrdL and GA0070618_1295. Included by getModelFromHomology
- Reduced thioredoxin + UDP → dUDP + H2O + Oxidized thioredoxin in the cytoplasm. ribonucleoside-diphosphate reductase (UDP) (EC 1.17.4.1), encoded by nrdM and nrdL and GA0070618_1295. Included by getModelFromHomology
- Hydrogen peroxide + Reduced thioredoxin → 2 H2O + Oxidized thioredoxin in the cytoplasm. hydrogen peroxide reductase (thioredoxin), encoded by GA0070618_0762 and GA0070618_1295. Included by getModelFromHomology
- Nicotinamide adenine dinucleotide phosphate + Reduced thioredoxin → H+ + Nicotinamide adenine dinucleotide phosphate - reduced + Oxidized thioredoxin in the cytoplasm. TRDR_reverse_num1 (EC 1.8.1.9), encoded by GA0070618_1983 and GA0070618_1295.
- L-Methionine Sulfoxide + Reduced thioredoxin → H2O + L-Methionine + Oxidized thioredoxin in the cytoplasm. L-methionine-S-oxide reductase (EC 1.8.4.5), encoded by msrA and GA0070618_3264. Included by getModelFromHomology
- L-methionine-R-sulfoxide + Reduced thioredoxin → H2O + L-Methionine + Oxidized thioredoxin in the cytoplasm. L-methionine-R-sulfoxide reductase, encoded by GA0070618_0323 and trxA. Included by getModelFromHomology
- L-methionine-R-sulfoxide + Reduced thioredoxin → H2O + L-Methionine + Oxidized thioredoxin in the cytoplasm. L-methionine-R-sulfoxide reductase, encoded by GA0070618_0323 and GA0070618_3264. Included by getModelFromHomology
- L-methionine-R-sulfoxide + Reduced thioredoxin → H2O + L-Methionine + Oxidized thioredoxin in the cytoplasm. L-methionine-R-sulfoxide reductase, encoded by GA0070618_0323 and trxA2. Included by getModelFromHomology
- 3'-Phosphoadenylyl sulfate + Reduced thioredoxin → 2 H+ + Adenosine 3',5'-bisphosphate + Sulfite + Oxidized thioredoxin in the cytoplasm. phosphoadenylyl-sulfate reductase (thioredoxin) (EC 1.8.4.8), encoded by GA0070618_3103 and trxA. Included by getModelFromHomology
- 3'-Phosphoadenylyl sulfate + Reduced thioredoxin → 2 H+ + Adenosine 3',5'-bisphosphate + Sulfite + Oxidized thioredoxin in the cytoplasm. phosphoadenylyl-sulfate reductase (thioredoxin) (EC 1.8.4.8), encoded by GA0070618_3103 and GA0070618_3264. Included by getModelFromHomology
- 3'-Phosphoadenylyl sulfate + Reduced thioredoxin → 2 H+ + Adenosine 3',5'-bisphosphate + Sulfite + Oxidized thioredoxin in the cytoplasm. phosphoadenylyl-sulfate reductase (thioredoxin) (EC 1.8.4.8), encoded by GA0070618_3103 and trxA2. Included by getModelFromHomology
- ADP + Reduced thioredoxin → dADP + H2O + Oxidized thioredoxin in the cytoplasm. ribonucleoside-diphosphate reductase (ADP) (EC 1.17.4.1), encoded by nrdM and nrdL and GA0070618_3264. Included by getModelFromHomology
- ADP + Reduced thioredoxin → dADP + H2O + Oxidized thioredoxin in the cytoplasm. ribonucleoside-diphosphate reductase (ADP) (EC 1.17.4.1), encoded by nrdM and nrdL and trxA2. Included by getModelFromHomology
- ADP + Reduced thioredoxin → dADP + H2O + Oxidized thioredoxin in the cytoplasm. ribonucleoside-diphosphate reductase (ADP) (EC 1.17.4.1), encoded by GA0070618_0382 and GA0070618_1295. Included by getModelFromHomology
- ADP + Reduced thioredoxin → dADP + H2O + Oxidized thioredoxin in the cytoplasm. ribonucleoside-diphosphate reductase (ADP) (EC 1.17.4.1), encoded by GA0070618_0382 and trxA. Included by getModelFromHomology
- ADP + Reduced thioredoxin → dADP + H2O + Oxidized thioredoxin in the cytoplasm. ribonucleoside-diphosphate reductase (ADP) (EC 1.17.4.1), encoded by GA0070618_0382 and GA0070618_3264. Included by getModelFromHomology
- ADP + Reduced thioredoxin → dADP + H2O + Oxidized thioredoxin in the cytoplasm. ribonucleoside-diphosphate reductase (ADP) (EC 1.17.4.1), encoded by GA0070618_0382 and trxA2. Included by getModelFromHomology
- GDP + Reduced thioredoxin → dGDP + H2O + Oxidized thioredoxin in the cytoplasm. ribonucleoside-diphosphate reductase (GDP) (EC 1.17.4.1), encoded by nrdM and nrdL and GA0070618_3264. Included by getModelFromHomology
- GDP + Reduced thioredoxin → dGDP + H2O + Oxidized thioredoxin in the cytoplasm. ribonucleoside-diphosphate reductase (GDP) (EC 1.17.4.1), encoded by nrdM and nrdL and trxA2. Included by getModelFromHomology
- GDP + Reduced thioredoxin → dGDP + H2O + Oxidized thioredoxin in the cytoplasm. ribonucleoside-diphosphate reductase (GDP) (EC 1.17.4.1), encoded by GA0070618_0382 and GA0070618_1295. Included by getModelFromHomology
- GDP + Reduced thioredoxin → dGDP + H2O + Oxidized thioredoxin in the cytoplasm. ribonucleoside-diphosphate reductase (GDP) (EC 1.17.4.1), encoded by GA0070618_0382 and trxA. Included by getModelFromHomology
- GDP + Reduced thioredoxin → dGDP + H2O + Oxidized thioredoxin in the cytoplasm. ribonucleoside-diphosphate reductase (GDP) (EC 1.17.4.1), encoded by GA0070618_0382 and GA0070618_3264. Included by getModelFromHomology
- GDP + Reduced thioredoxin → dGDP + H2O + Oxidized thioredoxin in the cytoplasm. ribonucleoside-diphosphate reductase (GDP) (EC 1.17.4.1), encoded by GA0070618_0382 and trxA2. Included by getModelFromHomology
- CDP + Reduced thioredoxin → dCDP + H2O + Oxidized thioredoxin in the cytoplasm. ribonucleoside-diphosphate reductase (CDP) (EC 1.17.4.1), encoded by nrdM and nrdL and GA0070618_3264. Included by getModelFromHomology
- CDP + Reduced thioredoxin → dCDP + H2O + Oxidized thioredoxin in the cytoplasm. ribonucleoside-diphosphate reductase (CDP) (EC 1.17.4.1), encoded by nrdM and nrdL and trxA2. Included by getModelFromHomology
- CDP + Reduced thioredoxin → dCDP + H2O + Oxidized thioredoxin in the cytoplasm. ribonucleoside-diphosphate reductase (CDP) (EC 1.17.4.1), encoded by GA0070618_0382 and GA0070618_1295. Included by getModelFromHomology
- CDP + Reduced thioredoxin → dCDP + H2O + Oxidized thioredoxin in the cytoplasm. ribonucleoside-diphosphate reductase (CDP) (EC 1.17.4.1), encoded by GA0070618_0382 and trxA. Included by getModelFromHomology
- CDP + Reduced thioredoxin → dCDP + H2O + Oxidized thioredoxin in the cytoplasm. ribonucleoside-diphosphate reductase (CDP) (EC 1.17.4.1), encoded by GA0070618_0382 and GA0070618_3264. Included by getModelFromHomology
- CDP + Reduced thioredoxin → dCDP + H2O + Oxidized thioredoxin in the cytoplasm. ribonucleoside-diphosphate reductase (CDP) (EC 1.17.4.1), encoded by GA0070618_0382 and trxA2. Included by getModelFromHomology
- Reduced thioredoxin + UDP → dUDP + H2O + Oxidized thioredoxin in the cytoplasm. ribonucleoside-diphosphate reductase (UDP) (EC 1.17.4.1), encoded by nrdM and nrdL and GA0070618_3264. Included by getModelFromHomology
- Reduced thioredoxin + UDP → dUDP + H2O + Oxidized thioredoxin in the cytoplasm. ribonucleoside-diphosphate reductase (UDP) (EC 1.17.4.1), encoded by nrdM and nrdL and trxA2. Included by getModelFromHomology
- Reduced thioredoxin + UDP → dUDP + H2O + Oxidized thioredoxin in the cytoplasm. ribonucleoside-diphosphate reductase (UDP) (EC 1.17.4.1), encoded by GA0070618_0382 and GA0070618_1295. Included by getModelFromHomology
- Reduced thioredoxin + UDP → dUDP + H2O + Oxidized thioredoxin in the cytoplasm. ribonucleoside-diphosphate reductase (UDP) (EC 1.17.4.1), encoded by GA0070618_0382 and trxA. Included by getModelFromHomology
- Reduced thioredoxin + UDP → dUDP + H2O + Oxidized thioredoxin in the cytoplasm. ribonucleoside-diphosphate reductase (UDP) (EC 1.17.4.1), encoded by GA0070618_0382 and GA0070618_3264. Included by getModelFromHomology
- Reduced thioredoxin + UDP → dUDP + H2O + Oxidized thioredoxin in the cytoplasm. ribonucleoside-diphosphate reductase (UDP) (EC 1.17.4.1), encoded by GA0070618_0382 and trxA2. Included by getModelFromHomology
- Hydrogen peroxide + Reduced thioredoxin → 2 H2O + Oxidized thioredoxin in the cytoplasm. hydrogen peroxide reductase (thioredoxin), encoded by GA0070618_0762 and trxA. Included by getModelFromHomology
- Hydrogen peroxide + Reduced thioredoxin → 2 H2O + Oxidized thioredoxin in the cytoplasm. hydrogen peroxide reductase (thioredoxin), encoded by GA0070618_0762 and GA0070618_3264. Included by getModelFromHomology
- Hydrogen peroxide + Reduced thioredoxin → 2 H2O + Oxidized thioredoxin in the cytoplasm. hydrogen peroxide reductase (thioredoxin), encoded by GA0070618_0762 and trxA2. Included by getModelFromHomology
- Hydrogen peroxide + Reduced thioredoxin → 2 H2O + Oxidized thioredoxin in the cytoplasm. hydrogen peroxide reductase (thioredoxin), encoded by GA0070618_0762 and GA0070618_1295. Included by getModelFromHomology
- Nicotinamide adenine dinucleotide phosphate + Reduced thioredoxin → H+ + Nicotinamide adenine dinucleotide phosphate - reduced + Oxidized thioredoxin in the cytoplasm. TRDR_reverse_num2 (EC 1.8.1.9), encoded by GA0070618_1983 and GA0070618_3264.
- CDP + 2 mycothiol (reduced) → dCDP + H2O + Mycothione in the cytoplasm. ribonucleoside-diphosphate reductase (CDP) (mycothiol) (EC 1.17.4.1), encoded by nrdM and nrdL. Included by getModelFromHomology
- CDP + 2 mycothiol (reduced) → dCDP + H2O + Mycothione in the cytoplasm. ribonucleoside-diphosphate reductase (CDP) (mycothiol) (EC 1.17.4.1), encoded by GA0070618_0382. Included by getModelFromHomology
- 1-Pyrroline-5-carboxylate + H2O + H+ → L-Glutamate 5-semialdehyde in the cytoplasm. G5SADs_reverse, encoded by GA0070618_0681.
- 3-Phospho-D-glyceroyl phosphate + H+ + Nicotinamide adenine dinucleotide - reduced → Glyceraldehyde 3-phosphate + Nicotinamide adenine dinucleotide + Phosphate in the cytoplasm. GAPD_reverse (EC 1.2.1.12), encoded by GA0070618_4053.
- Coenzyme F420 + GDP + Phosphate → Coenzyme F420-1 + L-Glutamate + GTP in the cytoplasm. GF4GL_1_reverse (EC 6.3.2.34), encoded by GA0070618_0997.
- Coenzyme F420-1 + GDP + Phosphate → Coenzyme F420-0 + L-Glutamate + GTP in the cytoplasm. GF4GL_0_reverse (EC 6.3.2.31), encoded by GA0070618_0997.
- 6-Acetyl-D-glucose + Coenzyme A → Acetyl-CoA + D-Glucose in the cytoplasm. GLCATr_reverse (EC 2.3.1.79), encoded by GA0070618_3035.
- 2-Hydroxy-3-oxopropanoate + CO2 → 2 Glyoxylate + H+ in the cytoplasm. GLXCL_reverse (EC 4.1.1.47), encoded by GA0070618_0037.
- Dihydroxyacetone + H+ + Nicotinamide adenine dinucleotide - reduced → Glycerol + Nicotinamide adenine dinucleotide in the cytoplasm. GLYCDx_reverse (EC 1.1.1.6), encoded by GA0070618_2099.
- 2-Methyl-3-acetoacetyl-CoA + H+ + Nicotinamide adenine dinucleotide - reduced → (S)-3-Hydroxy-2-methylbutyryl-CoA + Nicotinamide adenine dinucleotide in the cytoplasm. HACD9_reverse (EC 1.1.1.35), encoded by GA0070618_5396.
- Coenzyme A + O-Succinyl-L-homoserine → L-Homoserine + Succinyl-CoA in the cytoplasm. HSST_reverse (EC 2.3.1.46), no gene assigned.
- Coenzyme A + Isobutyryl-ACP (iso-C4:0ACP) → acyl carrier protein + Isobutyryl-CoA in the cytoplasm. IBCOATA_reverse (EC 2.3.1.180), encoded by GA0070618_3665.
- L-Idonate + Nicotinamide adenine dinucleotide → 5-Dehydro-D-gluconate + H+ + Nicotinamide adenine dinucleotide - reduced in the cytoplasm. IDOND_reverse (EC 1.1.1.264), no gene assigned.
- L-Idonate + Nicotinamide adenine dinucleotide phosphate → 5-Dehydro-D-gluconate + H+ + Nicotinamide adenine dinucleotide phosphate - reduced in the cytoplasm. IDOND2_reverse (EC 1.1.1.264), no gene assigned.
- 5-Formamido-1-(5-phospho-D-ribosyl)imidazole-4-carboxamide → H2O + IMP in the cytoplasm. IMPC_reverse (EC 3.5.4.10), encoded by GA0070618_2971.
- Dimethylallyl diphosphate → Isopentenyl diphosphate in the cytoplasm. IPDDI_reverse (EC 5.3.3.2), no gene assigned.
- 3-Carboxy-4-methyl-2-oxopentanoate + H+ + Nicotinamide adenine dinucleotide - reduced → 3-Carboxy-2-hydroxy-4-methylpentanoate + Nicotinamide adenine dinucleotide in the cytoplasm. IPMD_reverse (EC 1.1.1.85), encoded by GA0070618_0612.
- Coenzyme A + Isovaleryl-ACP (iso-C5:0ACP) → acyl carrier protein + Isovaleryl-CoA in the cytoplasm. IVCOATA_reverse (EC 2.3.1.180), encoded by GA0070618_3665.
- (R)-3-Hydroxy-3-methyl-2-oxopentanoate → (S)-2-Aceto-2-hydroxybutanoate in the cytoplasm. KARI_reverse (EC 5.4.99.3), encoded by GA0070618_0616.
- 3-Hydroxy-3-methyl-2-oxobutanoic acid + H+ + Nicotinamide adenine dinucleotide phosphate - reduced → (R)-2,3-Dihydroxy-3-methylbutanoate + Nicotinamide adenine dinucleotide phosphate in the cytoplasm. KARI_23dhmb_reverse (EC 1.1.1.86), encoded by GA0070618_0616.
- (R)-2,3-Dihydroxy-3-methylbutanoate + Nicotinamide adenine dinucleotide phosphate → (S)-2-Acetolactate + H+ + Nicotinamide adenine dinucleotide phosphate - reduced in the cytoplasm. KARA1i_reverse (EC 1.1.1.86), encoded by GA0070618_0616.
- (S)-2-Acetolactate + H+ + Nicotinamide adenine dinucleotide phosphate - reduced → (R)-2,3-Dihydroxy-3-methylbutanoate + Nicotinamide adenine dinucleotide phosphate in the cytoplasm. acetohydroxy acid isomeroreductase (EC 1.1.1.86), encoded by GA0070618_0616. Included by getModelFromHomology
- (S)-2-Acetolactate + H+ + Nicotinamide adenine dinucleotide phosphate - reduced → (R)-2,3-Dihydroxy-3-methylbutanoate + Nicotinamide adenine dinucleotide phosphate in the cytoplasm. KARA1_reverse (EC 1.1.1.86), encoded by GA0070618_0616.
- (R)-3-Hydroxy-3-methyl-2-oxopentanoate + H+ + Nicotinamide adenine dinucleotide phosphate - reduced → (R)-2,3-Dihydroxy-3-methylpentanoate + Nicotinamide adenine dinucleotide phosphate in the cytoplasm. KARI_23dhmp_reverse (EC 1.1.1.86), encoded by GA0070618_0616.
- 3-Hydroxy-3-methyl-2-oxobutanoic acid → (S)-2-Acetolactate in the cytoplasm. KARI_3hmoa_reverse (EC 5.4.99.3), encoded by GA0070618_0616.
- ADP + H+ + L-Threonine O-3-phosphate → ATP + L-Threonine in the cytoplasm. LTHRK_reverse (EC 2.7.1.177), no gene assigned.
- L-Xylulose → L-Lyxose in the cytoplasm. LYXI_reverse (EC 5.3.1.-), encoded by GA0070618_4557.
- 4-Fumarylacetoacetate → 4-Maleylacetoacetate in the cytoplasm. MACACI_reverse (EC 5.2.1.2), no gene assigned.
- Acetyl-maltose + Coenzyme A → Acetyl-CoA + Maltose in the cytoplasm. MALTATr_reverse (EC 2.3.1.79), encoded by GA0070618_3035.
- D-Fructose 6-phosphate → D-Mannose 6-phosphate in the cytoplasm. MAN6PI_reverse (EC 5.3.1.8), encoded by GA0070618_0949.
- D-Mannose 6-phosphate → D-Mannose 1-phosphate in the cytoplasm. PMANM_reverse_num1 (EC 5.4.2.8), encoded by GA0070618_0953.
- D-Mannose 1-phosphate → D-Mannose 6-phosphate in the cytoplasm. phosphomannomutase (EC 5.4.2.8), encoded by GA0070618_0953. Included by getModelFromHomology
- D-Mannose 6-phosphate → D-Mannose 1-phosphate in the cytoplasm. PMANM_reverse_num2 (EC 5.4.2.8), encoded by GA0070618_1172.
- D-Mannose 1-phosphate → D-Mannose 6-phosphate in the cytoplasm. phosphomannomutase (EC 5.4.2.8), encoded by GA0070618_1172. Included by getModelFromHomology
- Coenzyme A + Malonyl-[acyl-carrier protein] → acyl carrier protein + Malonyl-CoA in the cytoplasm. MCOATA_reverse (EC 2.3.1.39), encoded by GA0070618_3666 and acpP.
- 4-(cytidine 5'-diphospho)-2-C-methyl-D-erythritol + Diphosphate → 2-C-methyl-D-erythritol 4-phosphate + CTP + H+ in the cytoplasm. MEPCT_reverse (EC 2.7.7.60), encoded by GA0070618_2499.
- 2-C-methyl-D-erythritol 4-phosphate + Nicotinamide adenine dinucleotide phosphate → 1-deoxy-D-xylulose 5-phosphate + H+ + Nicotinamide adenine dinucleotide phosphate - reduced in the cytoplasm. DXPRIi_reverse (EC 1.1.1.267), encoded by GA0070618_0493.
- Hydroxymethylglutaryl-CoA → 3-Methylglutaconyl-CoA + H2O in the cytoplasm. MGCH_reverse (EC 4.2.1.18), encoded by GA0070618_1747.
- Coenzyme A + mycothiol (reduced) → Acetyl-CoA + 1-O-[2-(L-Cysteinamido)-2-deoxy-alpha-D-glucopyranosyl]-1D-myo-inositol in the cytoplasm. MSHS_reverse (EC 2.3.1.189), encoded by GA0070618_2636.
- 5-Methylthio-5-deoxy-D-ribulose 1-phosphate → 5-Methylthio-5-deoxy-D-ribose 1-phosphate in the cytoplasm. MTRI_reverse (EC 5.3.1.23), encoded by GA0070618_6213.
- Nicotinamide adenine dinucleotide - reduced + Nicotinamide adenine dinucleotide phosphate → Nicotinamide adenine dinucleotide + Nicotinamide adenine dinucleotide phosphate - reduced in the cytoplasm. NADTRHD_reverse (EC 1.6.1.2), no gene assigned.
- ADP + GTP → ATP + GDP in the cytoplasm. NDPK1_reverse (EC 2.7.4.6), no gene assigned.
- ADP + dTTP → ATP + dTDP in the cytoplasm. NDPK4_reverse (EC 2.7.4.6), encoded by ndk.
- ADP + dTDP → ATP + dTMP in the cytoplasm. DTMPK_reverse (EC 2.7.4.9), encoded by tmk.
- ADP + dGTP → ATP + dGDP in the cytoplasm. NDPK5_reverse (EC 2.7.4.6), encoded by ndk.
- ADP + dUTP → ATP + dUDP in the cytoplasm. NDPK6_reverse (EC 2.7.4.6), no gene assigned.
- ADP + dCTP → ATP + dCDP in the cytoplasm. NDPK7_reverse (EC 2.7.4.6), encoded by ndk.
- ADP + dATP → ATP + dADP in the cytoplasm. NDPK8_reverse (EC 2.7.4.6), encoded by ndk.
- Nicotinamide adenine dinucleotide + Diphosphate → ATP + H+ + NMN in the cytoplasm. NMNAT_reverse (EC 2.7.7.18), encoded by GA0070618_3447.
- H2O + NMN → Phosphate + N-Ribosylnicotinamide in the cytoplasm. NMNHYD_reverse (EC 3.1.3.5), encoded by GA0070618_2387.
- Phosphate + N-Ribosylnicotinamide → H+ + Nicotinamide + alpha-D-Ribose 1-phosphate in the cytoplasm. PNP_reverse (EC 2.4.2.1), no gene assigned.
- nicotinate nucleoside + Phosphate → H+ + Nicotinate + alpha-D-Ribose 1-phosphate in the cytoplasm. NP1_reverse (EC 2.4.2.1), no gene assigned.
- Phosphate + Uridine → H2O + UMP in the extracellular. NTD2e_reverse (EC 3.1.3.5), encoded by GA0070618_2387.
- Guanosine + Phosphate → GMP + H2O in the extracellular. NTD9e_reverse (EC 3.1.3.5), encoded by GA0070618_2387.
- D-Glucosamine 6-phosphate → D-Glucosamine 1-phosphate in the cytoplasm. PGAMT_reverse (EC 5.4.2.10), encoded by GA0070618_2905.
- D-Fructose 6-phosphate → D-Glucose 6-phosphate in the cytoplasm. PGI_reverse (EC 5.3.1.9), no gene assigned.
- 3-Phospho-D-glyceroyl phosphate + ADP → 3-Phospho-D-glycerate + ATP in the cytoplasm. PGK_reverse (EC 2.7.2.3), encoded by GA0070618_4054.
- H+ + Nicotinamide adenine dinucleotide phosphate - reduced + protochlorophyllidea → chlorophyllidea + Nicotinamide adenine dinucleotide phosphate in the cytoplasm. POR_1_reverse (EC 1.3.1.33), encoded by GA0070618_2259.
- 1-(2-Carboxyphenylamino)-1-deoxy-D-ribulose 5-phosphate → N-(5-Phospho-D-ribosyl)anthranilate in the cytoplasm. PRAIi_reverse (EC 5.3.1.24), encoded by GA0070618_3926.
- 5-[(5-phospho-1-deoxyribulos-1-ylamino)methylideneamino]-1-(5-phosphoribosyl)imidazole-4-carboxamide → 1-(5-Phosphoribosyl)-5-[(5-phosphoribosylamino)methylideneamino]imidazole-4-carboxamide in the cytoplasm. PRMICI_reverse (EC 5.3.1.16), encoded by GA0070618_3926.
- Coenzyme A + Propanoyl phosphate → Phosphate + Propanoyl-CoA in the cytoplasm. PTA2_reverse (EC 2.3.1.8), encoded by GA0070618_3120.
- L-Rhamnulose → L-Rhamnose in the cytoplasm. RMI_reverse (EC 5.3.1.14), encoded by GA0070618_4557.
- 2-Succinyl-5-enolpyruvyl-6-hydroxy-3-cyclohexene-1-carboxylate + CO2 → 2-Oxoglutarate + H+ + Isochorismate in the cytoplasm. SEPHCHCS_reverse (EC 2.2.1.9), no gene assigned.
- Isochorismate → chorismate in the cytoplasm. ICHORS_reverse (EC 5.4.4.2), encoded by GA0070618_5338.
- O-Acetyl-L-serine + Coenzyme A → Acetyl-CoA + L-Serine in the cytoplasm. SERAT_reverse (EC 2.3.1.30), no gene assigned.
- H2O + O-succinylbenzoate → SHCHC in the cytoplasm. SUCBZS_reverse, no gene assigned.
- cis-dec-3-enoyl-[acyl-carrier protein] (n-C10:1) → trans-Dec-2-enoyl-[acyl-carrier protein] in the cytoplasm. T2DECAI_reverse, no gene assigned.
- H+ + Nicotinamide adenine dinucleotide - reduced + trans-Dec-2-enoyl-[acyl-carrier protein] → Decanoyl-ACP (n-C10:0ACP) + Nicotinamide adenine dinucleotide in the cytoplasm. enoyl-[acyl-carrier-protein] reductase (NADH) (n-C10:0) (EC 1.3.1.9), encoded by GA0070618_4137. Included by getModelFromHomology
- H+ + Nicotinamide adenine dinucleotide phosphate - reduced + trans-Dec-2-enoyl-[acyl-carrier protein] → Decanoyl-ACP (n-C10:0ACP) + Nicotinamide adenine dinucleotide phosphate in the cytoplasm. enoyl-[acyl-carrier-protein] reductase (NADPH) (n-C10:0) (EC 1.3.1.10), encoded by GA0070618_4137. Included by getModelFromHomology
- Diphosphate + Thiamin monophosphate → 2-Methyl-4-amino-5-hydroxymethylpyrimidine diphosphate + 4-Methyl-5-(2-phosphoethyl)-thiazole + H+ in the cytoplasm. TMPPP_reverse (EC 2.5.1.3), encoded by thiE.
- UDP-N-acetyl-D-mannosamine → UDP-N-acetyl-D-glucosamine in the cytoplasm. UAG2E_reverse (EC 5.1.3.14), no gene assigned.
- Phosphate + UDP-N-acetyl-3-O-(1-carboxyvinyl)-D-glucosamine → Phosphoenolpyruvate + UDP-N-acetyl-D-glucosamine in the cytoplasm. UAGCVT_reverse (EC 2.5.1.7), encoded by GA0070618_3788.
- H+ + Undecaprenyl-diphospho-N-acetylmuramoyl-(N-acetylglucosamine)-L-ala-D-glu-meso-2,6-diaminopimeloyl-D-ala-D-ala + UDP → UDP-N-acetyl-D-glucosamine + Undecaprenyl-diphospho-N-acetylmuramoyl-L-alanyl-D-glutamyl-meso-2,6-diaminopimeloyl-D-alanyl-D-alanine in the cytoplasm. UAGPT3_reverse (EC 2.4.1.227), encoded by GA0070618_3902.
- 4-Imidazolone-5-propanoate → H2O + Urocanate in the cytoplasm. URCN_reverse (EC 4.2.1.49), encoded by GA0070618_0770.
- Ammonium + Urocanate → L-Histidine in the cytoplasm. HISNH4L'_reverse (EC 4.3.1.3), encoded by GA0070618_0774.
- L-Histidine → Ammonium + Urocanate in the cytoplasm. histidase (EC 4.3.1.3), encoded by GA0070618_0774. Included by getModelFromHomology
- 3 H+ + L-Histidine + 2 Nicotinamide adenine dinucleotide - reduced → H2O + L-Histidinol + 2 Nicotinamide adenine dinucleotide in the cytoplasm. HISTD_reverse (EC 1.1.1.23), encoded by GA0070618_3920.
- 2 H+ + L-Histidine + Nicotinamide adenine dinucleotide - reduced → H2O + L-Histidinal + Nicotinamide adenine dinucleotide in the cytoplasm. HISTDa_reverse (EC 1.1.1.23), encoded by GA0070618_3920.
- H+ + L-Histidinal + Nicotinamide adenine dinucleotide - reduced → L-Histidinol + Nicotinamide adenine dinucleotide in the cytoplasm. HISTDb_reverse (EC 1.1.1.23), encoded by GA0070618_3920.
- H+ + Nicotinamide adenine dinucleotide - reduced + Urate → H2O + Nicotinamide adenine dinucleotide + Xanthine in the cytoplasm. XAND_reverse (EC 1.17.1.4), encoded by GA0070618_5745 and GA0070618_6014.
- Formamidopyrimidine nucleoside triphosphate → GTP + H2O in the cytoplasm. r0120_reverse (EC 3.5.4.16), encoded by GA0070618_2450.
- 2,5-Diamino-6-(5'-triphosphoryl-3',4'-trihydroxy-2'-oxopentyl)- amino-4-oxopyrimidine → 2,5-Diaminopyrimidine nucleoside triphosphate in the cytoplasm. r0777_reverse (EC 3.5.4.16), encoded by GA0070618_2450.
- anthraniloyl-CoA + 2 H+ + 2 Nicotinamide adenine dinucleotide - reduced + O2 → 2-amino-5-oxocyclohex-1-enecarboxyl-CoA + H2O + 2 Nicotinamide adenine dinucleotide in the cytoplasm. 2-amninobenzoyl-CoA monooxygenase/reductase (NADH) (EC 1.14.13.40), encoded by GA0070618_6265. Included by getModelFromHomology
- anthraniloyl-CoA + 2 H+ + 2 Nicotinamide adenine dinucleotide phosphate - reduced + O2 → 2-amino-5-oxocyclohex-1-enecarboxyl-CoA + H2O + 2 Nicotinamide adenine dinucleotide phosphate in the cytoplasm. 2-amninobenzoyl-CoA monooxygenase/reductase (NADPH) (EC 1.14.13.40), encoded by GA0070618_6265. Included by getModelFromHomology
- (2Z,4E)-2-amino-6-oxohexa-2,4-dienoate + H2O + Nicotinamide adenine dinucleotide → (2Z,4E)-2-aminomuconate + H+ + Nicotinamide adenine dinucleotide - reduced in the cytoplasm. 2-aminomucoate semialdehyde dehydrogenase;2-aminomuconate 6-semialdehyde dehydrogenase;2-aminomuconate semialdehyde dehydrogenase;2-aminomuconic 6-semialdehyde dehydrogenase;2-aminomuconate-semialdehyde dehydrogenase (EC 1.2.1.32), encoded by GA0070618_1176. Included by getModelFromHomology
- (2Z,4E)-2-amino-6-oxohexa-2,4-dienoate + H2O + Nicotinamide adenine dinucleotide → (2Z,4E)-2-aminomuconate + H+ + Nicotinamide adenine dinucleotide - reduced in the cytoplasm. 2-aminomucoate semialdehyde dehydrogenase;2-aminomuconate 6-semialdehyde dehydrogenase;2-aminomuconate semialdehyde dehydrogenase;2-aminomuconic 6-semialdehyde dehydrogenase;2-aminomuconate-semialdehyde dehydrogenase (EC 1.2.1.32), encoded by GA0070618_3560. Included by getModelFromHomology
- (2Z,4E)-2-amino-6-oxohexa-2,4-dienoate + H2O + Nicotinamide adenine dinucleotide → (2Z,4E)-2-aminomuconate + H+ + Nicotinamide adenine dinucleotide - reduced in the cytoplasm. 2-aminomucoate semialdehyde dehydrogenase;2-aminomuconate 6-semialdehyde dehydrogenase;2-aminomuconate semialdehyde dehydrogenase;2-aminomuconic 6-semialdehyde dehydrogenase;2-aminomuconate-semialdehyde dehydrogenase (EC 1.2.1.32), encoded by GA0070618_4645. Included by getModelFromHomology
- (2Z,4E)-2-amino-6-oxohexa-2,4-dienoate + H2O + Nicotinamide adenine dinucleotide → (2Z,4E)-2-aminomuconate + H+ + Nicotinamide adenine dinucleotide - reduced in the cytoplasm. 2-aminomucoate semialdehyde dehydrogenase;2-aminomuconate 6-semialdehyde dehydrogenase;2-aminomuconate semialdehyde dehydrogenase;2-aminomuconic 6-semialdehyde dehydrogenase;2-aminomuconate-semialdehyde dehydrogenase (EC 1.2.1.32), encoded by GA0070618_4690. Included by getModelFromHomology
- (2Z,4E)-2-amino-6-oxohexa-2,4-dienoate + H2O + Nicotinamide adenine dinucleotide → (2Z,4E)-2-aminomuconate + H+ + Nicotinamide adenine dinucleotide - reduced in the cytoplasm. 2-aminomucoate semialdehyde dehydrogenase;2-aminomuconate 6-semialdehyde dehydrogenase;2-aminomuconate semialdehyde dehydrogenase;2-aminomuconic 6-semialdehyde dehydrogenase;2-aminomuconate-semialdehyde dehydrogenase (EC 1.2.1.32), encoded by GA0070618_5054. Included by getModelFromHomology
- (2Z,4E)-2-amino-6-oxohexa-2,4-dienoate + H2O + Nicotinamide adenine dinucleotide → (2Z,4E)-2-aminomuconate + H+ + Nicotinamide adenine dinucleotide - reduced in the cytoplasm. 2-aminomucoate semialdehyde dehydrogenase;2-aminomuconate 6-semialdehyde dehydrogenase;2-aminomuconate semialdehyde dehydrogenase;2-aminomuconic 6-semialdehyde dehydrogenase;2-aminomuconate-semialdehyde dehydrogenase (EC 1.2.1.32), encoded by GA0070618_5736. Included by getModelFromHomology
- 2-chloroacrylate + H+ + Nicotinamide adenine dinucleotide phosphate - reduced → (S)-2-chloropropanoate + Nicotinamide adenine dinucleotide phosphate in the cytoplasm. 2-chloroacrylate reductase (EC 1.3.1.103), encoded by GA0070618_4822. Included by getModelFromHomology
- 2-keto-D-gluconate + ATP → 2-dehydro-6-phospho-D-gluconate + ADP + H+ in the cytoplasm. 2-ketogluconokinase (EC 2.7.1.13), encoded by GA0070618_6003. Included by getModelFromHomology
- 2 flaviolin + H+ + Nicotinamide adenine dinucleotide phosphate - reduced + O2 → 3,3'-biflaviolin + 2 H2O + Nicotinamide adenine dinucleotide phosphate in the cytoplasm. 3,3'-biflaviolin synthase (EC 1.14.21.7), encoded by GA0070618_5127. Included by getModelFromHomology
- 2 flaviolin + H+ + Nicotinamide adenine dinucleotide phosphate - reduced + O2 → 3,8'-biflaviolin + 2 H2O + Nicotinamide adenine dinucleotide phosphate in the cytoplasm. 3,8'-biflaviolin synthase (EC 1.14.21.7), encoded by GA0070618_5127. Included by getModelFromHomology
- Decanoyl-[acp] + H+ + Malonyl-[acyl-carrier protein] → 3-Oxododecanoyl-[acyl-carrier protein] + acyl carrier protein + CO2 in the cytoplasm. 3-oxoacyl-[acyl-carrier-protein] synthase (n-C12:0) (EC 2.3.1.179), encoded by GA0070618_5558. Included by getModelFromHomology
- cis-dec-3-enoyl-[acyl-carrier protein] (n-C10:1) + H+ + Malonyl-[acyl-carrier protein] → 3-oxo-cis-dodec-5-enoyl-[acyl-carrier protein] + acyl carrier protein + CO2 in the cytoplasm. 3-oxoacyl-[acyl-carrier-protein] synthase (n-C12:1) (EC 2.3.1.179), encoded by GA0070618_5558. Included by getModelFromHomology
- Dodecanoyl-[acyl-carrier protein] + H+ + Malonyl-[acyl-carrier protein] → 3-Oxotetradecanoyl-[acyl-carrier protein] + acyl carrier protein + CO2 in the cytoplasm. 3-oxoacyl-[acyl-carrier-protein] synthase (n-C14:0) (EC 2.3.1.179), encoded by GA0070618_5558. Included by getModelFromHomology
- cis-dodec-5-enoyl-[acyl-carrier protein] (n-C12:1) + H+ + Malonyl-[acyl-carrier protein] → 3-oxo-cis-myristol-7-eoyl-[acyl-carrier protein] + acyl carrier protein + CO2 in the cytoplasm. 3-oxoacyl-[acyl-carrier-protein] synthase (n-C14:1) (EC 2.3.1.179), encoded by GA0070618_5558. Included by getModelFromHomology
- H+ + Malonyl-[acyl-carrier protein] + Tetradecanoyl-[acp] → 3-Oxohexadecanoyl-[acyl-carrier protein] + acyl carrier protein + CO2 in the cytoplasm. 3-oxoacyl-[acyl-carrier-protein] synthase (n-C16:0) (EC 2.3.1.179), encoded by GA0070618_5558. Included by getModelFromHomology
- H+ + Malonyl-[acyl-carrier protein] + cis-tetradec-7-enoyl-[acyl-carrier protein] (n-C14:1) → 3-oxo-cis-palm-9-eoyl-[acyl-carrier protein] + acyl carrier protein + CO2 in the cytoplasm. 3-oxoacyl-[acyl-carrier-protein] synthase (n-C16:1) (EC 2.3.1.179), encoded by GA0070618_5558. Included by getModelFromHomology
- H+ + Malonyl-[acyl-carrier protein] + Hexadecanoyl-[acp] → 3-Oxooctadecanoyl-[acyl-carrier protein] + acyl carrier protein + CO2 in the cytoplasm. 3-oxoacyl-[acyl-carrier-protein] synthase (n-C18:0) (EC 2.3.1.179), encoded by GA0070618_5558. Included by getModelFromHomology
- H+ + cis-hexadec-9-enoyl-[acyl-carrier protein] (n-C16:1) + Malonyl-[acyl-carrier protein] → 3-oxo-cis-vacc-11-enoyl-[acyl-carrier protein] + acyl carrier protein + CO2 in the cytoplasm. 3-oxoacyl-[acyl-carrier-protein] synthase (n-C18:1) (EC 2.3.1.179), encoded by GA0070618_5558. Included by getModelFromHomology
- Ante-isovaleryl-ACP (ante-iso-C5:0ACP) + H+ + Malonyl-[acyl-carrier protein] → 3-Oxoante-isoheptanoyl-[acyl-carrier protein] + acyl carrier protein + CO2 in the cytoplasm. 3-oxoacyl-[acyl-carrier-protein] synthase (ante-iso-C7:0) (EC 2.3.1.179), encoded by GA0070618_5558. Included by getModelFromHomology
- H+ + Isobutyryl-ACP (iso-C4:0ACP) + Malonyl-[acyl-carrier protein] → 3-Oxoisohexanoyl-[acyl-carrier protein] + acyl carrier protein + CO2 in the cytoplasm. 3-oxoacyl-[acyl-carrier-protein] synthase (iso-C6:0) (EC 2.3.1.179), encoded by GA0070618_5558. Included by getModelFromHomology
- H+ + Isovaleryl-ACP (iso-C5:0ACP) + Malonyl-[acyl-carrier protein] → 3-Oxoisoheptanoyl-[acyl-carrier protein] + acyl carrier protein + CO2 in the cytoplasm. 3-oxoacyl-[acyl-carrier-protein] synthase (iso-C7:0) (EC 2.3.1.179), encoded by GA0070618_5558. Included by getModelFromHomology
- L-4-Hydroxyglutamate semialdehyde + H2O + Nicotinamide adenine dinucleotide → L-erythro-4-Hydroxyglutamate + 2 H+ + Nicotinamide adenine dinucleotide - reduced in the cytoplasm. L-4-hydroxyglutamate semialdehyde dehydrogenase (EC 1.2.1.88), encoded by GA0070618_0934. Included by getModelFromHomology
- H2O + O-Phospho-4-hydroxy-L-threonine → 4-Hydroxy-L-threonine + Phosphate in the cytoplasm. 4-Hydroxy-L-threonine synthase (EC 4.2.3.1), encoded by GA0070618_3211. Included by getModelFromHomology
- 1-dodecanoyl-sn-glycerol 3-phosphate + Dodecanoyl-[acyl-carrier protein] → acyl carrier protein + 1,2-didodecanoyl-sn-glycerol 3-phosphate in the cytoplasm. 1-tetradecanoyl-sn-glycerol 3-phosphate O-acyltransferase (n-C12:0) (EC 2.3.1.51), encoded by GA0070618_3426. Included by getModelFromHomology
- 1-dodecanoyl-sn-glycerol 3-phosphate + Dodecanoyl-[acyl-carrier protein] → acyl carrier protein + 1,2-didodecanoyl-sn-glycerol 3-phosphate in the cytoplasm. 1-tetradecanoyl-sn-glycerol 3-phosphate O-acyltransferase (n-C12:0) (EC 2.3.1.51), encoded by GA0070618_3828. Included by getModelFromHomology
- 1-tetradecanoyl-sn-glycerol 3-phosphate + Tetradecanoyl-[acp] → acyl carrier protein + 1,2-ditetradecanoyl-sn-glycerol 3-phosphate in the cytoplasm. 1-tetradecanoyl-sn-glycerol 3-phosphate O-acyltransferase (n-C14:0) (EC 2.3.1.51), encoded by GA0070618_3426. Included by getModelFromHomology
- 1-tetradecanoyl-sn-glycerol 3-phosphate + Tetradecanoyl-[acp] → acyl carrier protein + 1,2-ditetradecanoyl-sn-glycerol 3-phosphate in the cytoplasm. 1-tetradecanoyl-sn-glycerol 3-phosphate O-acyltransferase (n-C14:0) (EC 2.3.1.51), encoded by GA0070618_3828. Included by getModelFromHomology